One subsystem of MCF7_Zielinski_2017_core (MathCancer/PhysiCell), a genome-scale metabolic model of Homo sapiens: 5 reactions and 6 genes.
The model file names no subsystems; reactions are grouped by the subsystem or pathway that their identifiers have in BiGG, VMH, KEGG or MetaCyc, so a group may be only a fragment of its pathway.

1. methylenetetrahydrofolate dehydrogenase (NADP), EC 1.5.1.5
   5,10-Methylenetetrahydrofolate + NADP+ <=> 5,10-Methenyltetrahydrofolate + NADPH  (cytosol)
   Genes: MTHFD1

2. methenyltetrahydrofolate cyclohydrolase, EC 1.5.1.15, 3.5.4.9
   H2O + 5,10-Methenyltetrahydrofolate <=> 10-Formyltetrahydrofolate + H+  (cytosol)
   Genes: MTHFD1 or MTHFD2L or MTHFD2P1

3. formyltetrahydrofolate dehydrogenase, EC 1.5.1.6
   10-Formyltetrahydrofolate + H2O + NADP+ => CO2 + H+ + NADPH + 5,6,7,8-Tetrahydrofolate  (cytosol)
   Genes: ALDH1L1

4. methylenetetrahydrofolate dehydrogenase (NAD), mitochondrial, EC 1.5.1.15
   5,10-Methylenetetrahydrofolate + NAD+ => 5,10-Methenyltetrahydrofolate + NADH  (mitochondrion)
   Genes: MTHFD2

5. methenyltetrahydrifikate cyclohydrolase, mitochondrial, EC 1.5.1.15, 3.5.4.9
   H2O + 5,10-Methenyltetrahydrofolate <=> 10-Formyltetrahydrofolate + H+  (mitochondrion)
   Genes: MTHFD1L or MTHFD2

Genes: ALDH1L1, MTHFD1, MTHFD2L, MTHFD2P1, MTHFD1L, MTHFD2

Subsystem: Folate Metabolism